One subsystem of iIS312_Amastigote_20260219_4274 (ranaabarghout/kinGEMs), a genome-scale metabolic model of an organism or community that the file does not name: 3 reactions and 4 genes.
The model file names no subsystems; reactions are grouped by the subsystem or pathway that their identifiers have in BiGG, VMH, KEGG or MetaCyc, so a group may be only a fragment of its pathway.

1. 1 2 dihydroxy 3 keto 5 methylthiopentene dioxygenase  2 keto 4 methylthiobutyrate
   1 2 dihydroxy 3 keto 5 methylthiopentene + O2 => 2-keto-4-methylthiobutyrate + Formate  (cytosol)
   Genes: TCDM_02425 or TCDM_08011
   MetaNetX MNXR97494

2. Adenosylhomocysteinase, EC 3.3.1.1
   S-Adenosyl-L-homocysteine + H2O => Adenosine + L-Homocysteine  (cytosol)
   Genes: TCDM_07587
   Rhea 21708, 21710; KEGG R00192; MetaNetX MNXR95492

3. Methionine adenosyltransferase, EC 2.5.1.6
   ATP C10H12N5O13P3 + H2O + L-Methionine => S-Adenosyl-L-methionine + Phosphate + Diphosphate  (cytosol)
   Genes: TCDM_02068
   Rhea 21082, 21081; KEGG R00177; MetaNetX MNXR101407

Genes: TCDM_02425, TCDM_08011, TCDM_07587, TCDM_02068

Subsystem: Methionine Metabolism